Cardiolipin Biosynthesis CL(i-14:0/a-13:0/a-21:0/i-20:0)[rac] (SMP0409430)

Organism: Mus musculus
Category: Metabolite Pathway / Metabolic

Description:
Cardiolipin (CL) is an important component of the inner mitochondrial membrane where it constitutes about 20% of the total lipid composition. It is essential for the optimal function of numerous enzymes that are involved in mitochondrial energy metabolism (Wikipedia). Cardiolipin biosynthesis occurs mainly in the mitochondria, but there also exists an alternative synthesis route for CDP-diacylglycerol that takes place in the endoplasmic reticulum. This second route may supplement this pathway. All membrane-localized enzymes are coloured dark green in the image. First, dihydroxyacetone phosphate (or glycerone phosphate) from glycolysis is used by the cytosolic enzyme glycerol-3-phosphate dehydrogenase [NAD(+)] to synthesize sn-glycerol 3-phosphate. Second, the mitochondrial outer membrane enzyme glycerol-3-phosphate acyltransferase esterifies an acyl-group to the sn-1 position of sn-glycerol 3-phosphate to form 1-acyl-sn-glycerol 3-phosphate (lysophosphatidic acid or LPA). Third, the enzyme 1-acyl-sn-glycerol-3-phosphate acyltransferase converts LPA into phosphatidic acid (PA or 1,2-diacyl-sn-glycerol 3-phosphate) by esterifying an acyl-group to the sn-2 position of the glycerol backbone. PA is then transferred to the inner mitochondrial membrane to continue cardiolipin synthesis. Fourth, magnesium-dependent phosphatidate cytidylyltransferase catalyzes the conversion of PA into CDP-diacylglycerol. Fifth, CDP-diacylglycerol--glycerol-3-phosphate 3-phosphatidyltransferase synthesizes phosphatidylglycerophosphate (PGP). Sixth, phosphatidylglycerophosphatase and protein-tyrosine phosphatase dephosphorylates PGP to form phosphatidylglycerol (PG). Last, cardiolipin synthase catalyzes the synthesis of cardiolipin by transferring a phosphatidyl group from a second CDP-diacylglycerol to PG. It requires a divalent metal cation cofactor.

Reactions among these elements:
1. Dihydroxyacetone phosphate + NADH => Glycerol 3-phosphate + NAD; catalyst: Glycerol-3-phosphate dehydrogenase [NAD(+)], cytoplasmic (Gpd1)
2. Isotetradecanoyl-CoA + Glycerol 3-phosphate => Coenzyme A + LysoPA(i-14:0/0:0); catalyst: Glycerol-3-phosphate acyltransferase
3. LysoPA(i-14:0/0:0) + Anteisotridecanoyl-CoA => PA(i-14:0/a-13:0) + Coenzyme A; catalyst: 1-Acyl-sn-glycerol-3-phosphate acyltransferase epsilon
4. Cytidine triphosphate + PA(i-14:0/a-13:0) => Pyrophosphate + CDP-DG(i-14:0/a-13:0); catalyst: Phosphatidate cytidylyltransferase 2
5. CDP-DG(i-14:0/a-13:0) + Glycerol 3-phosphate => PGP(i-14:0/a-13:0) + Cytidine monophosphate; catalyst: CDP-diacylglycerol--glycerol-3-phosphate 3-phosphatidyltransferase, mitochondrial

Proteins:
Glycerol-3-phosphate dehydrogenase [NAD(+)], cytoplasmic (Gpd1, P13707); Glycerol-3-phosphate dehydrogenase [NAD(+)], cytoplasmic (Gpd1, Q5DTS5); 1-Acyl-sn-glycerol-3-phosphate acyltransferase epsilon (Agpat5, Q9D1E8); 1-acyl-sn-glycerol-3-phosphate acyltransferase epsilon (Agpat5, Q8CGN6); Phosphatidate cytidylyltransferase 2 (Cds2, Q99L43); Phosphatidate cytidylyltransferase 2 (Cds2, Q6NSU1); CDP-diacylglycerol--glycerol-3-phosphate 3-phosphatidyltransferase, mitochondrial (Pgs1, Q8BHF7); CDP-diacylglycerol--glycerol-3-phosphate 3-phosphatidyltransferase, mitochondrial (Pgs1, Q8R4R7); Phosphatidylglycerophosphatase and protein-tyrosine phosphatase 1 (Ptpmt1, Q66GT5); Phosphatidylglycerophosphatase and protein-tyrosine phosphatase 1 (Ptpmt1, Q9D622); Glycerol-3-phosphate acyltransferase; Cardiolipin synthase

Genes in the diagram:
Gpam, Crls1

Metabolites:
Anteisotridecanoyl-CoA; CDP-DG(a-21:0/i-20:0); CDP-DG(i-14:0/a-13:0); Coenzyme A; Cytidine monophosphate; Cytidine triphosphate; Dihydroxyacetone phosphate; Glycerol 3-phosphate; Hydrogen Ion; Isotetradecanoyl-CoA; LysoPA(i-14:0/0:0); NAD; NADH; PA(i-14:0/a-13:0); PG(16:0/16:0); PGP(i-14:0/a-13:0); Phosphate; Pyrophosphate; Water

References:
PMID 3027100, PMID 3755721, PMID 3015943, PMID 1721057, PMID 16682971, PMID 16141072